KBase model GCF_000281175.1: Alanine, aspartate and glutamate metabolism
Organism: Caldilinea aerophila DSM 14535 = NBRC 104270
13 reactions and 21 genes.
The model file names no subsystems; reactions are grouped by the subsystem or pathway that their identifiers have in BiGG, VMH, KEGG or MetaCyc, so a group may be only a fragment of its pathway.

1. (S)-1-pyrroline-5-carboxylate:NAD+ oxidoreductase (rxn00503_c0), EC 1.5.1.12
   2 H2O + NAD + 1-Pyrroline-5-carboxylate <-> NADH + L-Glutamate + H+  (cytosol)
   Genes: CLDAP_RS10575

2. L-glutamine:D-fructose-6-phosphate isomerase (deaminating) (rxn00555_c0), EC 2.6.1.16
   L-Glutamine + D-fructose-6-phosphate <-> L-Glutamate + D-Glucosamine phosphate  (cytosol)
   Genes: CLDAP_RS07320

3. L-Glutamate:NAD+ oxidoreductase (deaminating) (rxn00182_c0), EC 1.4.1.2, 1.4.1.3, 1.4.1.4
   H2O + NAD + L-Glutamate <-> NADH + NH3 + 2-Oxoglutarate + H+  (cytosol)
   Genes: CLDAP_RS00900 and CLDAP_RS15960

4. 4-Aminobutanoate:2-oxoglutarate aminotransferase (rxn01204_c0), EC 2.6.1.19
   2-Oxoglutarate + GABA <-> L-Glutamate + 4-Oxobutanoate  (cytosol)
   Genes: CLDAP_RS02735 and CLDAP_RS06545 and CLDAP_RS03935

5. L-Glutamate:ammonia ligase (ADP-forming) (rxn00187_c0), EC 6.3.1.2
   ATP + NH3 + L-Glutamate -> ADP + Phosphate + L-Glutamine + H+  (cytosol)
   Genes: CLDAP_RS09980 and CLDAP_RS14090 and CLDAP_RS09985

6. L-aspartate:L-glutamine amido-ligase (AMP-forming) (rxn00416_c0), EC 6.3.5.4
   H2O + ATP + L-Aspartate + L-Glutamine -> PPi + AMP + L-Glutamate + 2 H+ + L-Asparagine  (cytosol)
   Genes: CLDAP_RS13990

7. L-Glutamate:NADP+ oxidoreductase (deaminating) (rxn00184_c0), EC 1.4.1.3, 1.4.1.4
   H2O + NADP + L-Glutamate <-> NADPH + NH3 + 2-Oxoglutarate + H+  (cytosol)
   Genes: CLDAP_RS00900 and CLDAP_RS15960

8. L-Aspartate:2-oxoglutarate aminotransferase (rxn00260_c0), EC 2.6.1.1
   2-Oxoglutarate + L-Aspartate <-> L-Glutamate + Oxaloacetate  (cytosol)
   Genes: CLDAP_RS05645 and CLDAP_RS12935 and CLDAP_RS04685 and CLDAP_RS17355 and CLDAP_RS09570

9. L-Glutamate:NADP+ oxidoreductase (transaminating) (rxn00085_c0), EC 1.4.1.13
   NADP + 2 L-Glutamate <-> NADPH + 2-Oxoglutarate + L-Glutamine + H+  (cytosol)
   Genes: CLDAP_RS13390

10. L-Glutamine amidohydrolase (rxn00189_c0), EC 3.5.1.2, 3.5.1.38, 6.3.5.4
   H2O + L-Glutamine -> NH3 + L-Glutamate  (cytosol)
   Genes: CLDAP_RS18720

11. L-Alanine:NAD+ oxidoreductase (deaminating) (rxn00278_c0), EC 1.4.1.1
   H2O + NAD + L-Alanine <-> NADH + NH3 + Pyruvate + H+  (cytosol)
   Genes: CLDAP_RS00055

12. L-Citrulline:L-aspartate ligase (AMP-forming) (rxn01434_c0), EC 6.3.4.5
   ATP + L-Aspartate + Citrulline <-> PPi + AMP + 2 H+ + L-Argininosuccinate  (cytosol)
   Genes: CLDAP_RS01625

13. 2-(Nomega-L-arginino)succinate arginine-lyase (fumarate-forming) (rxn00802_c0), EC 4.3.2.1
   L-Argininosuccinate <-> L-Arginine + Fumarate  (cytosol)
   Genes: CLDAP_RS05630